A KEGG organism pathway
Organism: Halodesulfurarchaeum formicicum HSR6 (Prokaryotes > Archaea > Methanobacteriota > Halodesulfurarchaeum)
Genes are placed on KEGG's reference pathway by orthology. The organism may not use every step.

[Reactions]
* UDP-alpha-D-galactose <=> UDP-glucose. UDP-glucose <=> UDP-alpha-D-galactose (R00291, EC 5.1.3.2). Catalysed by UDP-glucose 4-epimerase: galE (HSR6_0652), galE2 (HSR6_0841), galE4 (HSR6_1168).
* D-Glucose 1-phosphate <=> alpha-D-Glucose 6-phosphate (R00959, EC 5.4.2.2). Catalysed by phosphomannomutase / phosphoglucomutase: pmu (HSR6_0096).

Name of this pathway: Galactose metabolism - Halodesulfurarchaeum formicicum HSR6
KEGG pathway hhsr00052
Class: Metabolism > Carbohydrate metabolism
